One subsystem of EMBL GEMs Parabacteroides distasonis ATCC 8503, a genome-scale metabolic model of Parabacteroides distasonis ATCC 8503: 26 reactions and 14 genes.
The model file names no subsystems; reactions are grouped by the subsystem or pathway that their identifiers have in BiGG, VMH, KEGG or MetaCyc, so a group may be only a fragment of its pathway.

reaction | equation | compartment | EC | gene rule | PMID
L-alanyl-gamma-L-glutamate peptidase | L-alanine-L-glutamate + H2O -> L-Alanine + L-Glutamate | cytosol | 3.4.13.18 | FQN59_RS05520 [WP_011966905_1] | -
Murein D,D-endopeptidase (murein5px4p) (periplasm) | H2O + Two disacharide linked murein units, pentapeptide crosslinked tetrapeptide (A2pm->D-ala) (middle of chain) -> Two linked disacharide pentapeptide and tetrapeptide murein units (uncrosslinked, middle of chain) | periplasm | - | WP_011967287.1 | -
Murein D,D-endopeptidase (murein4px4px4p) (periplasm) | H2O + Three disacharide linked murein units (tetrapeptide crosslinked tetrapeptide (A2pm->D-ala) & tetrapeptide corsslinked tetrapeptide (A2pm->D-ala)) (middle of chain) -> Three disacharide linked murein units (tetrapeptide crosslinked tetrapeptide (A2pm->D-ala), one uncrosslinked tetrapaptide) (middle of chain) | periplasm | - | WP_011967287.1 | -
Murein lytic transglycosylase (murein4px4p4p) (periplasm) | Three disacharide linked murein units (tetrapeptide crosslinked tetrapeptide (A2pm->D-ala), one uncrosslinked tetrapaptide) (middle of chain) -> N-Acetyl-D-glucosamine(anhydrous)N-Acetylmuramyl-tetrapeptide + Two disacharide linked murein units, tetrapeptide corsslinked tetrapeptide (A2pm->D-ala) (middle of chain) | periplasm | - | WP_008773871.1 or WP_011966290.1 | -
GlcNAc-anhMurNAc tetrapeptide transport in via proton symport (periplasm) | N-Acetyl-D-glucosamine(anhydrous)N-Acetylmuramyl-tetrapeptide [periplasm] + H+ [periplasm] -> N-Acetyl-D-glucosamine(anhydrous)N-Acetylmuramyl-tetrapeptide [cytosol] + H+ [cytosol] | several | - | WP_005854594.1 or WP_008779699.1 | -
N-Acetyl-D-glucosamine(anhydrous)N-Acetylmuramyl-tetrapeptide amidase | N-Acetyl-D-glucosamine(anhydrous)N-Acetylmuramyl-tetrapeptide + H2O -> L-alanine-D-glutamate-meso-2,6-diaminoheptanedioate-D-alanine + N-Acetyl-D-glucosamine(anhydrous)N-Acetylmuramic acid | cytosol | - | WP_005855080.1 | -
Tetrapeptide L,D-carboxypeptidase | L-alanine-D-glutamate-meso-2,6-diaminoheptanedioate-D-alanine + H2O -> L-alanine-D-glutamate-meso-2,6-diaminoheptanedioate + D-Alanine | cytosol | - | - | -
UDP-N-acetylmuramate:L-alanyl-gamma-D-glutamyl-meso-diaminopimelate ligase | L-alanine-D-glutamate-meso-2,6-diaminoheptanedioate + ATP + UDP-N-acetylmuramate -> ADP + H+ + Phosphate + UDP-N-acetylmuramoyl-L-alanyl-D-gamma-glutamyl-meso-2,6-diaminopimelate | cytosol | - | - | -
N-Acetyl-D-glucosamine(anhydrous)N-Acetylmuramyl beta -1,4-N-acetylglucosaminidase | N-Acetyl-D-glucosamine(anhydrous)N-Acetylmuramic acid + H2O -> N-Acetyl-D-glucosamine + 1,6-anhydrous-N-Acetylmuramate | cytosol | - | WP_011966825.1 | -
N-acetylglucosamine kinase | N-Acetyl-D-glucosamine + ATP -> N-Acetyl-D-glucosamine 6-phosphate + ADP + H+ | cytosol | 2.7.1.59 | - | -
1,6-anhydrous-N-Acetylmuramate kinase | 1,6-anhydrous-N-Acetylmuramate + ATP + H2O -> N-acetylmuramate 6-phosphate + ADP + H+ | cytosol | - | - | -
N-Acetyl-D-glucosamine(anhydrous)N-Acetylmuramyl-tetrapeptide beta -1,4-N-acetylglucosaminidase | N-Acetyl-D-glucosamine(anhydrous)N-Acetylmuramyl-tetrapeptide + H2O -> N-Acetyl-D-glucosamine + 1,6-anhydrous-N-Acetylmuramyl-tetrapeptide | cytosol | - | WP_011966825.1 | -
Anhydrous-N-Acetylmuramyl-tetrapeptide amidase | 1,6-anhydrous-N-Acetylmuramyl-tetrapeptide + H2O -> L-alanine-D-glutamate-meso-2,6-diaminoheptanedioate-D-alanine + 1,6-anhydrous-N-Acetylmuramate | cytosol | - | WP_005855080.1 | -
Murein D,D-endopeptidase (murein4px4p) (periplasm) | H2O + Two disacharide linked murein units, tetrapeptide corsslinked tetrapeptide (A2pm->D-ala) (middle of chain) -> Two linked disacharide tetrapeptide murein units (uncrosslinked, middle of chain) | periplasm | - | WP_011967287.1 | -
Murein lytic transglycosylase (murein4p4p) (periplasm) | Two linked disacharide tetrapeptide murein units (uncrosslinked, middle of chain) -> 2 N-Acetyl-D-glucosamine(anhydrous)N-Acetylmuramyl-tetrapeptide | periplasm | - | WP_008773871.1 or WP_011966290.1 | -
Murein L,D-endopeptidase (murein3px3p) (periplasm) | H2O + Two disacharide linked murein units, tripeptide crosslinked tripeptide (A2pm->A2pm) (middle of chain) -> Two linked disacharide tripeptide murein units (uncrosslinked, middle of chain) | periplasm | - | FQN59_RS05230 [WP_005861279_1] or WP_008779816.1 or WP_008780862.1 or FQN59_RS13785 [WP_009276803_1] or WP_011966028.1 or WP_080504993.1 | -
Murein lytic transglycosylase (murein3p3p) (periplasm) | Two linked disacharide tripeptide murein units (uncrosslinked, middle of chain) -> 2 N-Acetyl-D-glucosamine(anhydrous)N-Acetylmuramyl-tripeptide | periplasm | - | WP_008773871.1 or WP_011966290.1 | -
N-Acetyl-D-glucosamine(anhydrous)N-Acetylmuramyl-tripeptide amidase (periplasm) | N-Acetyl-D-glucosamine(anhydrous)N-Acetylmuramyl-tripeptide + H2O -> L-alanine-D-glutamate-meso-2,6-diaminoheptanedioate + N-Acetyl-D-glucosamine(anhydrous)N-Acetylmuramic acid | periplasm | - | WP_005855080.1 | -
Tripeptide (LalaDgluMdap) transport via ABC system (periplasm) | ATP [cytosol] + H2O [cytosol] + L-alanine-D-glutamate-meso-2,6-diaminoheptanedioate [periplasm] -> L-alanine-D-glutamate-meso-2,6-diaminoheptanedioate [cytosol] + ADP [cytosol] + H+ [cytosol] + Phosphate [cytosol] | several | - | - | -
GlcNAc-anhMurNAc transport in via proton symport (periplasm) | N-Acetyl-D-glucosamine(anhydrous)N-Acetylmuramic acid [periplasm] + H+ [periplasm] -> N-Acetyl-D-glucosamine(anhydrous)N-Acetylmuramic acid [cytosol] + H+ [cytosol] | several | - | WP_005854594.1 or WP_008779699.1 | -
GlcNAc-anhMurNAc tripeptide transport in via proton symport (periplasm) | N-Acetyl-D-glucosamine(anhydrous)N-Acetylmuramyl-tripeptide [periplasm] + H+ [periplasm] -> N-Acetyl-D-glucosamine(anhydrous)N-Acetylmuramyl-tripeptide [cytosol] + H+ [cytosol] | several | - | WP_005854594.1 or WP_008779699.1 | -
N-Acetyl-D-glucosamine(anhydrous)N-Acetylmuramyl-tripeptide amidase | N-Acetyl-D-glucosamine(anhydrous)N-Acetylmuramyl-tripeptide + H2O -> L-alanine-D-glutamate-meso-2,6-diaminoheptanedioate + N-Acetyl-D-glucosamine(anhydrous)N-Acetylmuramic acid | cytosol | - | WP_005855080.1 | -
N-Acetyl-D-glucosamine(anhydrous)N-Acetylmuramyl-tripeptide beta -1,4-N-acetylglucosaminidase | N-Acetyl-D-glucosamine(anhydrous)N-Acetylmuramyl-tripeptide + H2O -> N-Acetyl-D-glucosamine + 1,6-anhydrous-N-Acetylmuramyl-tripeptide | cytosol | - | WP_011966825.1 | -
Anhydrous-N-Acetylmuramyl-tripeptide amidase | 1,6-anhydrous-N-Acetylmuramyl-tripeptide + H2O -> L-alanine-D-glutamate-meso-2,6-diaminoheptanedioate + 1,6-anhydrous-N-Acetylmuramate | cytosol | - | WP_005855080.1 | -
Murein L,D-endopeptidase (murein5px3p) (periplasm) | H2O + Two disacharide linked murein units, pentapeptide corsslinked tripeptide (A2pm->A2pm) (middle of chain) -> Two linked disacharide pentapeptide and tripeptide murein units (uncrosslinked, middle of chain) | periplasm | - | FQN59_RS05230 [WP_005861279_1] or WP_008779816.1 or WP_008780862.1 or FQN59_RS13785 [WP_009276803_1] or WP_011966028.1 or WP_080504993.1 | -
Murein lytic transglycosylase (murein4p3p) (periplasm) | Two linked disacharide tetrapeptide and tripeptide murein units (uncrosslinked, middle of chain) -> N-Acetyl-D-glucosamine(anhydrous)N-Acetylmuramyl-tripeptide + N-Acetyl-D-glucosamine(anhydrous)N-Acetylmuramyl-tetrapeptide | periplasm | - | WP_008773871.1 or WP_011966290.1 | -

Genes: WP_005855080.1, WP_011966825.1, WP_005854594.1, WP_008779699.1, FQN59_RS05520, WP_011967287.1, FQN59_RS05230, WP_008779816.1, WP_008780862.1, FQN59_RS13785, WP_011966028.1, WP_080504993.1, WP_008773871.1, WP_011966290.1

Subsystem: Murein Recycling